m9-EX_ac_e:3.33-deletion_CraContext_Model (extrevaro/e-merlin): Reactions with no subsystem
Organism: Escherichia coli str. K-12 substr. MG1655
3 reactions and 8 genes.

- Fused thiol:disulfide interchange protein (oxidized) + Reduced thioredoxin → Fused thiol:disulfide interchange protein (reduced) + Oxidized thioredoxin in the cytosol. DsbD reductase, encoded by (trxC and dsbD) or (trxA and dsbD).
- Glutaredoxin (oxidized) + 2 Reduced glutathione → Glutaredoxin (reduced) + Oxidized glutathione in the cytosol. Glutaredoxin reductase (EC 1.8.4.2), encoded by grxA or grxB or grxD or grxC.
- 2 H+ + 2 Superoxide anion → Hydrogen peroxide + O2 in the periplasm. Superoxide dismutase (EC 1.15.1.1), encoded by sodC. Closed in the default model.